Phenylalanine metabolism in Ruminococcus champanellensis 18P13 = JCM 17042
Subsystem of 213810.4 (emmamglass/ProbioticsAndWomensHealth), a genome-scale metabolic model of Ruminococcus champanellensis 18P13 = JCM 17042. It holds 9 reactions and 13 genes.
The model file names no subsystems; reactions are grouped by the subsystem or pathway that their identifiers have in BiGG, VMH, KEGG or MetaCyc, so a group may be only a fragment of its pathway.
Gene identifiers with a prefix, such as lagg:B0E33_10030, appear to be sequence matches in KEGG and can belong to other species.

1. 2-phenylacetamide amidohydrolase (rxn32389_c), EC 3.5.1.4
   2-Phenylacetamide + H2O + H+ ⇌ PACT + NH3  (cytosol)
   Genes: lagg:B0E33_10030

2. Phenylacetate-Coa Ligase (rxn30045_c), EC 6.2.1.30
   ATP + CoA + PACT → Phenylacetyl-CoA + PPi + AMP + 2 H+  (cytosol)
   Genes: dwd:DSCW_47150 or rch:RUM_06350 or dalk:DSCA_28400 or rch:RUM_21160

3. R09840 (rxn16681_c), EC 3.1.2.-
   H2O + Phenylacetyl-CoA → 2-phenylacetate + CoA + H+  (cytosol)
   Genes: rch:RUM_06590

4. Phenylpyruvate keto-enol-isomerase (rxn01004_c), EC 5.3.2.1
   Phenylpyruvate ⇌ enol-Phenylpyruvate  (cytosol)
   Genes: mdn:JT25_012665 or dalk:DSCA_43460

5. 2-hydroxy-6-ketononotrienedioate hydrolase (rxn04604_c), EC 3.7.1.-, 3.7.1.14
   2-Hydroxy-6-ketononatrienedioate + H2O → Fumarate + Oxopent-4-enoate + H+  (cytosol)
   Genes: ncl:C5F47_03530

6. 2-Hydroxy-6-Oxonona-2,4-Diene-1,9-Dioate Succinylhydrolase (rxn01895_c), EC 3.7.1.-, 3.7.1.14
   2-Hydroxy-6-oxonona-2,4-diene-1,9-dioate + H2O → Succinate + H+ + Oxopent-4-enoate  (cytosol)
   Genes: ncl:C5F47_03530

7. 3-Hydroxyadipyl-Coa Dehydrogenase (rxn37809_c), EC 1.1.1.157, 1.1.1.35
   (3S)-3-Hydroxyadipyl-CoA + NAD ⇌ 3-Oxoadipyl-CoA + NADH + H+  (cytosol)
   Genes: rch:RUM_21990

8. Phenylalanine Transaminase (rxn38254_c), EC 2.6.1.1, 2.6.1.5, 2.6.1.57
   L-Glutamate + Phenylpyruvate ⇌ 2-Oxoglutarate + L-Phenylalanine  (cytosol)
   Genes: rch:RUM_19700 or mdv:C5Q96_00430

9. Acetaldehyde Dehydrogenase (Acetylating) (rxn32711_c), EC 1.2.1.10
   NAD + CoA + Acetaldehyde ⇌ NADH + Acetyl-CoA + H+  (cytosol)
   Genes: rch:RUM_00890

Genes: lagg:B0E33_10030, mdn:JT25_012665, dalk:DSCA_43460, dwd:DSCW_47150, rch:RUM_06350, dalk:DSCA_28400, rch:RUM_21160, ncl:C5F47_03530, rch:RUM_21990, rch:RUM_19700, mdv:C5Q96_00430, rch:RUM_00890, rch:RUM_06590